Chloroalkane and chloroalkene degradation in Bacillus cereus (strain Q1)
Subsystem of Path2Models BMID000000140818, a genome-scale metabolic model of Bacillus cereus (strain Q1). It holds 7 reactions and 25 genes.
The model assigns no subsystems; reactions are grouped by the KEGG pathway of their KEGG reaction, so a group may be only a fragment of its pathway. Arrows are two-way because the pipeline did not curate directions.

1. R05351, EC 1.1.1.-
   H(+) + NADH(2-) + acetyl-CoA(4-) <-> CoA + oxirane + NAD(+)  (intracellular)
   Genes: BCQ_3515

2. trans-3-Chloro-2-propene-1-ol:NAD+ oxidoreductase, EC 1.1.1.1
   H(+) + NADH(2-) + trans-3-Chloroallyl aldehyde <-> 3-chloroprop-2-en-1-ol + NAD(+)  (intracellular)
   Genes: BCQ_2203 or BCQ_2464 or BCQ_2941 or BCQ_3303 or BCQ_4155 or BCQ_PI181

3. cis-3-chloro-2-propene-1-ol:NAD+ oxidoreductase, EC 1.1.1.1
   H(+) + NADH(2-) + cis-3-Chloroallyl aldehyde <-> cis-3-chloroprop-2-en-1-ol + NAD(+)  (intracellular)
   Genes: BCQ_2203 or BCQ_2464 or BCQ_2941 or BCQ_3303 or BCQ_4155 or BCQ_PI181

4. Chloroacetaldehyde:NAD+ oxidoreductase, EC 1.2.1.-, 1.2.1.3
   2 H(+) + NADH(2-) + chloroacetate <-> chloroacetaldehyde + H2O + NAD(+)  (intracellular)
   Genes: BCQ_1358 or BCQ_2670 or BCQ_3348

5. R05237, EC 1.2.1.3
   H2O + trans-3-Chloroallyl aldehyde <-> 2 H(+) + 3-chloroacrylate  (intracellular)
   Genes: BCQ_1358 or BCQ_2670 or BCQ_3348

6. R05238, EC 1.2.1.3
   H2O + cis-3-Chloroallyl aldehyde <-> 2 H(+) + cis-3-Chloroacrylic acid  (intracellular)
   Genes: BCQ_1358 or BCQ_2670 or BCQ_3348

7. Chloroacetic acid halidohydrolase, EC 3.8.1.10, 3.8.1.2, 3.8.1.3, 3.8.1.9
   H(+) + glycolate + Cl(-) <-> chloroacetate + H2O  (intracellular)
   Genes: BCQ_3146 or BCQ_5249 or MetaCyc_GJ7M_365_MONOMER or MetaCyc_GJ7M_2145_MONOMER or MetaCyc_GJ7M_2337_MONOMER or MetaCyc_GJ7M_2562_MONOMER or MetaCyc_GJ7M_3133_MONOMER or MetaCyc_GJ7M_3655_MONOMER or MetaCyc_GJ7M_3752_MONOMER or MetaCyc_GJ7M_3830_MONOMER or MetaCyc_GJ7M_3978_MONOMER or MetaCyc_GJ7M_4589_MONOMER or MetaCyc_GJ7M_5224_MONOMER or MetaCyc_GJ7M_5225_MONOMER or MetaCyc_GJ7M_5236_MONOMER